One subsystem of KBase model GCF_000007525.1, a genome-scale metabolic model of Bifidobacterium longum NCC2705: 3 reactions and 3 genes.
The model file names no subsystems; reactions are grouped by the subsystem or pathway that their identifiers have in BiGG, VMH, KEGG or MetaCyc, so a group may be only a fragment of its pathway.

- Sedoheptulose 1,7-bisphosphate ⇌ Glycerone-phosphate + D-Erythrose4-phosphate in the cytosol. Sedoheptulose 1,7-bisphosphate D-glyceraldehyde-3-phosphate-lyase (EC 4.1.2.-, 4.1.2.13), encoded by BL0550.
- D-fructose-6-phosphate + Glyceraldehyde3-phosphate ⇌ D-Xylulose5-phosphate + D-Erythrose4-phosphate in the cytosol. D-Fructose 6-phosphate:D-glyceraldehyde-3-phosphate glycolaldehyde transferase (EC 2.2.1.1), encoded by BL0716.
- Phosphate + D-fructose-6-phosphate → H2O + Acetylphosphate + D-Erythrose4-phosphate in the cytosol. D-fructose-6-phosphate D-erythrose-4-phosphate-lyase (adding phosphate; acetyl-phosphate-forming) (EC 4.1.2.22), encoded by BL0959.

Genes: BL0550, BL0959, BL0716

Subsystem: Carbon fixation in photosynthetic organisms